Butanoate metabolism in Bacillus thuringiensis YBT 1518
Subsystem of EMBL GEMs Bacillus thuringiensis YBT 1518, a genome-scale metabolic model of Bacillus thuringiensis YBT 1518. It holds 4 reactions and 5 genes.
The model file names no subsystems; reactions are grouped by the subsystem or pathway that their identifiers have in BiGG, VMH, KEGG or MetaCyc, so a group may be only a fragment of its pathway.

reaction | equation | compartment | EC | gene rule | PMID
BTDD_RR: R R  butanediol dehydrogenase | NAD+ + R R 2 3 Butanediol ⇌ H+ + NADH + R Acetoin | cytosol | 1.1.1.4 | WP_000645827.1 | -
BUTKr: Butyrate kinase | ATP + Butyrate (n-C4:0) → ADP + Butanoyl phosphate | cytosol | 2.7.2.7 | WP_000115781.1 | -
PBUTT: Phosphate butyryltransferase | Butanoyl-CoA + Phosphate ⇌ CoA + Butanoyl phosphate | cytosol | 2.3.1.19 | WP_000067215.1 or WP_023522989.1 | -
HCO3E: HCO3 equilibration reaction | CO2 + H2O ⇌ H+ + Bicarbonate | cytosol | 4.2.1.1 | WP_000173394.1 (can also be spontaneous) | -